C_beijerinckii_791 (DriesClose/Validation-PaRMMoSaHN): capsiconiate biosynthesis
Organism: an organism or community that the file does not name
7 reactions and 5 genes.

reaction | equation | compartment | EC | gene rule | PMID
rxn01181_c0: 4-Hydroxycinnamyl aldehyde:NADP+ oxidoreductase (CoA-hydroxycinnamoylating) | H+ + NADPH + 4-Coumaroyl-CoA <=> NADP + CoA + p-Coumaraldehyde | cytosol | 1.2.1.44 | HFBJIN_18575 | -
rxn01425_c0: Caffeic aldehyde:NADP+ oxidoreductase (CoA-caffeoylating) | NADP + CoA + Caffeyl aldehyde <=> H+ + NADPH + Caffeoyl-CoA | cytosol | 1.2.1.44 | HFBJIN_18575 | -
rxn01589_c0: sinapoyl aldehyde:NADP+ oxidoreductase (CoA-sinapoylating) | H+ + NADPH + Sinapoyl-CoA <=> NADP + CoA + Sinapaldehyde | cytosol | 1.2.1.44 | HFBJIN_18575 | -
rxn01815_c0: cinnamaldehyde:NADP+ oxidoreductase (CoA-cinnamoylating) | NADP + CoA + Cinnamaldehyde <=> H+ + NADPH + Cinnamoyl-CoA | cytosol | 1.2.1.44 | HFBJIN_18575 | -
rxn01887_c0: coniferyl alcohol:NADP+ oxidoreductase | NADP + Coniferol <=> H+ + NADPH + Ferulaldehyde | cytosol | 1.1.1.195 | HFBJIN_01535 or HFBJIN_08875 or HFBJIN_10030 or HFBJIN_11365 | -
rxn01570_c0: Coniferyl aldehyde:NADP+ oxidoreductase (CoA-feruloylating) | NADP + CoA + Ferulaldehyde <=> H+ + NADPH + Feruloyl-CoA | cytosol | 1.2.1.44 | HFBJIN_18575 | -
rxn04423_c0: cinnamaldehyde:NADP+ oxidoreductase (CoA-cinnamoylating) | NADPH + 5-Hydroxyferuloyl-CoA <=> NADP + CoA + 5-Hydroxyconiferaldehyde | cytosol | 1.2.1.44 | HFBJIN_18575 | -